AGORA2 Escherichia coli TA143: Propanoate metabolism
Organism: Escherichia coli TA143
12 reactions and 16 genes.

1. S Propane 1 2 diol dehydratase, EC 4.2.1.28
   (S)-propane-1,2-diol -> H2O + Propanal  (cytosol)
   Genes: ECMG_RS12165 or ECMG_RS12155 or ECMG_RS12160
   MetaNetX MNXR7633

2. Acetoacetyl Coenzyme A:Acetate Coa-Transferase, EC 6.2.1.16
   Acetoacetate + ATP + CoA -> Acetoacetyl-CoA + AMP + Diphosphate  (cytosol)
   Genes: unknown gene and ECMG_RS13090
   Rhea 16120; KEGG R01357; MetaNetX MNXR95136

3. Methylmalonyl-CoA mutase, EC 5.4.99.2
   Succinyl-CoA <-> (R)-methylmalonyl-CoA(5-)  (cytosol)
   Genes: ECMG_RS07575
   MetaNetX MNXR3604

4. 2-Oxobutanoate formate lyase, EC 2.3.1.54
   2-Oxobutanoate + CoA -> Formate + Propanoyl-CoA  (cytosol)
   Genes: (ECMG_RS02295 or ECMG_RS06475 or ECMG_RS17940) or ECMG_RS06475
   MetaNetX MNXR3938

5. 2-Methylcitrate Synthase, EC 2.3.3.5
   H2O + Oxaloacetate + Propanoyl-CoA -> 2-methylcitrate(3-) + CoA + H+  (cytosol)
   Genes: ECMG_RS20130
   Rhea 23783; KEGG R00931; MetaNetX MNXR101417

6. 2-methylcitrate dehydratase, EC 4.2.1.79
   2-methylcitrate(3-) -> (Z)-but-2-ene-1,2,3-tricarboxylate + H2O  (cytosol)
   Genes: ECMG_RS20125
   MetaNetX MNXR33677

7. 2-methylisocitrate dehydratase, EC 4.2.1.99
   (Z)-but-2-ene-1,2,3-tricarboxylate + H2O -> (2S,3R)-3-hydroxybutane-1,2,3-tricarboxylate  (cytosol)

8. methylisocitrate lyase, EC 4.1.3.30
   (2S,3R)-3-hydroxybutane-1,2,3-tricarboxylate <-> Pyruvate + Succinate  (cytosol)
   Genes: ECMG_RS20135
   MetaNetX MNXR3442

9. Phosphate acetyltransferase, EC 2.3.1.8
   phosphate + Propanoyl-CoA -> CoA + Propanoyl phosphate  (cytosol)
   Genes: ECMG_RS10730
   MetaNetX MNXR4501

10. Propionate kinase, EC 2.7.2.1
   ADP + Propanoyl phosphate <-> ATP + Propionate  (cytosol)
   Genes: (ECMG_RS10735 or ECMG_RS06470) or ECMG_RS06470
   MetaNetX MNXR4375

11. Acetate Coenzyme A Ligase (ADP-Forming), EC 6.2.1.13
   ATP + CoA + Propionate -> ADP + phosphate + Propanoyl-CoA  (cytosol)
   Genes: ECMG_RS20120 and ECMG_RS01685
   MetaNetX MNXR95221

12. Acetyl Coenzyme A Synthase (Propionate), EC 6.2.1.17
   ATP + CoA + Propionate -> AMP + Propanoyl-CoA + Diphosphate  (cytosol)
   Genes: ECMG_RS20120
   MetaNetX MNXR95222

Genes: ECMG_RS12165, ECMG_RS12155, ECMG_RS12160, ECMG_RS13090, ECMG_RS20120, ECMG_RS01685, ECMG_RS20125, ECMG_RS20135, ECMG_RS20130, ECMG_RS07575, ECMG_RS02295, ECMG_RS06475, ECMG_RS17940, ECMG_RS10735, ECMG_RS06470, ECMG_RS10730